One subsystem of 895 (emmaatlls/git_repository_emma), a genome-scale metabolic model of an organism or community that the file does not name: 19 reactions and 13 genes.
The model file names no subsystems; reactions are grouped by the subsystem or pathway that their identifiers have in BiGG, VMH, KEGG or MetaCyc, so a group may be only a fragment of its pathway.

reaction | equation | compartment | EC | gene rule | PMID
4 hydroxybenzoate NADPHoxygen oxidoreductase  3 hydroxylating | 4-Hydroxybenzoate + H+ + NADPH + O2 => 3,4-Dihydroxybenzoate + H2O + NADP+ | cytosol | 1.14.13.2, 1.14.13.33 | OKGECE_02206 | -
Protocatechuate 3 4 dioxygenase | 3,4-Dihydroxybenzoate + O2 => Cis,cis-Butadiene-1,2,4-tricarboxylate + 2 H+ | cytosol | 1.13.11.3 | - | -
3 carboxy cis cis muconate cycloisomerase | Cis,cis-Butadiene-1,2,4-tricarboxylate + H+ => 4-Carboxymuconolactone | cytosol | 5.5.1.2 | - | -
4-CARBOXYMUCONOLACTONE-DECARBOXYLASE-RXN | 4-Carboxymuconolactone + H+ => 5-Oxo-4,5-dihydrofuran-2-acetate + CO2 | cytosol | 4.1.1.44 | - | -
Mucolactone isomerase | Mucolactone <=> 5-Oxo-4,5-dihydrofuran-2-acetate | cytosol | 5.3.3.4 | OKGECE_00239 | -
3-oxoadipate enol-lactone hydrolase | 5-Oxo-4,5-dihydrofuran-2-acetate + H2O => 3-Oxoadipate + H+ | cytosol | 3.1.1.24 | OKGECE_00247 | -
3-oxoadipate CoA-transferase | 3-Oxoadipate + Succinyl-CoA => 3-Oxoadipyl-CoA + Succinate | cytosol | 2.8.3.6 | - | -
Benzoate 1,2-dioxygenase | Benzoate + H+ + NADH + O2 => Cis-1,2-Dihydroxycyclohexa-3,5-diene-1-carboxylate + NAD+ | cytosol | 1.14.12.10 | OKGECE_00241 and OKGECE_00242 and OKGECE_00243 | -
1,2-dihydrodihydroxybenzoate dehydrogenase | Cis-1,2-Dihydroxycyclohexa-3,5-diene-1-carboxylate + NAD+ => Catechol + CO2 + NADH | cytosol | 1.3.1.25 | OKGECE_00244 | -
Catechol 1,2-dioxygenase; | Catechol + O2 => Cis,cis-Muconate + 2 H+ | cytosol | 1.13.11.1 | OKGECE_00240 | -
Muconate cycloisomerase | Cis,cis-Muconate + H+ <=> Mucolactone | cytosol | 5.5.1.1 | OKGECE_00238 | -
Feruloyl coenzyme A synthetase  AMP forming | 3,4-Dihydroxy-trans-cinnamate + ATP + CoA => AMP + Caffeoyl-CoA + Diphosphate | cytosol | 6.2.1.12 | - | -
Enoyl CoA hydratasealdolase | Caffeoyl-CoA + H2O => 3,4-dihydroxybenzaldehyde + Acetyl-CoA | cytosol | - | OKGECE_02198 | -
Vanillin NAD oxidoreductase  34dhbald | 3,4-dihydroxybenzaldehyde + H2O + NAD+ => 3,4-Dihydroxybenzoate + 2 H+ + NADH | cytosol | - | OKGECE_02200 | -
Dehydroshikimate dehydratase | 3-Dehydroshikimate => 3,4-Dihydroxybenzoate + H2O | cytosol | 4.2.1.118 | OKGECE_02188 | -
Feruloyl coenzyme A synthetase  AMP forming | ATP + CoA + Ferulate => AMP + Feruloyl-CoA + Diphosphate | cytosol | 6.2.1.12, 6.2.1.34 | - | -
Enoyl coa hydratasealdolase | Feruloyl-CoA + H2O => Acetyl-CoA + Vanillin | cytosol | 4.1.2.41 | OKGECE_02198 | -
VanillinNAD oxidoreductase | H2O + NAD+ + Vanillin => 2 H+ + NADH + Vanillate | cytosol | 1.2.1.67 | OKGECE_02200 | -
Vanillateoxygen oxidoreductase  demethylating | H+ + NADH + O2 + Vanillate => 3,4-Dihydroxybenzoate + Formaldehyde + H2O + NAD+ | cytosol | 1.14.13.82 | OKGECE_02204 | -

Subsystem: Aromatic Compounds Degradation, B Ketoadipate pathway